Biotin metabolism in Homo sapiens
Subsystem of blankName (saracardoso/Metabolic_Models), a genome-scale metabolic model of Homo sapiens. It holds 14 reactions and 4 genes.

1. MAR07662, EC 3.5.1.12
   biocytin + H2O → biotin + lysine  (nucleus)
   Genes: BTD

2. MAR07663, EC 3.5.1.12
   biocytin + H2O → biotin + lysine  (extracellular)
   Genes: BTD

3. MAR07661, EC 3.5.1.12
   biocytin + H2O → biotin + lysine  (cytosol)
   Genes: BTD

4. MAR07668, EC 6.3.4.9, 6.3.4.10, 6.3.4.11, 6.3.4.15
   ATP + biotin + H+ → biotinyl-5-AMP + PPi  (cytosol)
   Genes: HLCS

5. MAR07670, EC 6.3.4.9, 6.3.4.10, 6.3.4.11, 6.3.4.15
   apoC-lys + biotinyl-5-AMP → AMP + apoC-lys_btn + H+  (cytosol)
   Genes: HLCS

6. MAR07671, EC 3.4.-.-
   apoC-lys_btn + H2O → MAM00185c + biocytin  (cytosol)

7. MAR07669
   MAM00185c + lysine → apoC-lys + H+ + H2O  (cytosol)

8. MAR07672, EC 6.3.4.14
   apoC-lys_btn + ATP + HCO3- → ADP + carboxybiotin-carboxyl-carrier + H+ + Pi  (cytosol)
   Genes: ACACB or ACACA

9. MAR07673, EC 6.4.1.2
   acetyl-CoA + carboxybiotin-carboxyl-carrier → apoC-lys_btn + malonyl-CoA  (cytosol)
   Genes: ACACB or ACACA

10. Apocarboxylase Formation, Mitochondrial
   lysine + MAM00185m → H+ + H2O + apoC-lys  (mitochondria)

11. Holocarboxylase Synthestase (Biotin Protein Ligase), Mitochondrial, EC 3.5.1.12
   apoC-lys + biotinyl-5-AMP → AMP + H+ + apoC-lys_btn  (mitochondria)
   Genes: HLCS

12. Proteolysis of ApoC-Lys-Biotin, Mitochondrial
   H2O + apoC-lys_btn → MAM00185m + biocytin  (mitochondria)

13. Biotinidase (Biotin), Mitochondrial, EC 3.5.1.12
   H2O + biocytin → lysine + biotin  (mitochondria)
   Genes: BTD
   Evidence: PMID 12459313, 15059618

14. Biotin-[Acetyl Coenzyme A-Carboxylase] Ligase, Mitochondrial, EC 6.3.4.15
   ATP + H+ + biotin → PPi + biotinyl-5-AMP  (mitochondria)
   Genes: HLCS
   Evidence: PMID 12459313, 7842009

Genes: BTD, HLCS, ACACB, ACACA